L-leucine degradation I in Flavonifractor plautii
Subsystem of YL31 (AGStecher/OMM12-Resource), a genome-scale metabolic model of Flavonifractor plautii. It holds 11 reactions and 8 genes.

- 2-Oxoglutarate + L-Leucine <=> L-Glutamate + 4MOP in the cytosol. L-Leucine:2-oxoglutarate aminotransferase (EC 2.6.1.42), encoded by QQR07484_1.
- 2-Oxoglutarate + L-Valine <=> L-Glutamate + 3-Methyl-2-oxobutanoate in the cytosol. L-Valine:2-oxoglutarate aminotransferase (EC 2.6.1.42), encoded by QQR07484_1.
- 2-Oxoglutarate + L-Isoleucine <=> L-Glutamate + 3MOP in the cytosol. L-Isoleucine:2-oxoglutarate aminotransferase (EC 2.6.1.42), encoded by QQR07484_1.
- NAD + CoA + 3MOP => CO2 + NADH + 2-Methylbutyryl-CoA in the cytosol. (S)-3-methyl-2-oxopentanoate:NAD+ 2-oxidoreductase (CoA-methylbutanoylating) (EC 1.2.1.25), encoded by QQR05074_1 or QQR06422_1.
- NAD + CoA + 3-Methyl-2-oxobutanoate => CO2 + NADH + Isobutyryl-CoA in the cytosol. 3-methyl-2-oxobutanoate:NAD+ oxidoreductase (CoA-mehtylpropanoylating) (EC 1.2.1.25), encoded by QQR05074_1 or QQR06422_1.
- NAD + CoA + 4MOP => CO2 + NADH + Isovaleryl-CoA in the cytosol. 4-methyl-2-oxopentanoate:NAD+ oxidoreductase (CoA-mehtylpropanoylating) (EC 1.2.1.25), encoded by QQR05074_1 or QQR06422_1.
- H+ + FAD + Isovaleryl-CoA => FADH2 + Dimethylacryloyl-CoA in the cytosol. 3-Methylbutanoyl-CoA:(acceptor) 2,3-oxidoreductase (EC 1.3.8.4), encoded by QQR05667_1.
- ATP + H2CO3 + Dimethylacryloyl-CoA => Phosphate + H+ + ADP + 3-Methylglutaconyl-CoA in the cytosol. 3-Methylcrotonoyl-CoA:carbon-dioxide ligase (ADP-forming) (EC 6.4.1.4), encoded by (QQR05415_1 or QQR06753_1) and QQR06293_1.
- HMG-CoA <=> H2O + 3-Methylglutaconyl-CoA in the cytosol. (S)-3-Hydroxy-3-methylglutaryl-CoA hydro-lyase (trans-3-methylglutaconyl-CoA-forming) (EC 4.2.1.18), encoded by QQR04801_1.
- HMG-CoA => Acetyl-CoA + Acetoacetate in the cytosol. (S)-3-hydroxy-3-methylglutaryl-CoA acetoacetate-lyase (acetyl-CoA-forming) (EC 4.1.3.4), no gene assigned.
- 3-Hydroxy-3-(4-methylpent-3-en-1-yl)glutaryl-CoA <=> Acetate + 7-Methyl-3-oxo-6-octenoyl-CoA in the cytosol. 3-hydroxy-3-(4-methylpent-3-en-1-yl)glutaryl-CoA acetate-lyase (7-methyl-3-oxooct-6-enoyl-CoA-forming) (EC 4.1.3.4), no gene assigned.